One subsystem of 1009464.3 (emmamglass/PATHGENN), a genome-scale metabolic model of Gardnerella vaginalis HMP9231: 9 reactions and 8 genes.
The model file names no subsystems; reactions are grouped by the subsystem or pathway that their identifiers have in BiGG, VMH, KEGG or MetaCyc, so a group may be only a fragment of its pathway.
Identifiers like gvg:HMPREF0421_20209 are KEGG genes, often of other species, which seem to stand in for this genome's matching genes.

1. Hydroxymethylpyrimidine Kinase (Phosphorylating), EC 2.7.1.49
   Toxopyrimidine + ATP ⇌ ADP + H+ + 4-Amino-5-phosphomethyl-2-methylpyrimidine  (cytosol)
   Genes: gvg:HMPREF0421_20209

2. Hydroxymethylpyrimidine Phosphokinase, EC 2.7.4.7
   4-Amino-5-phosphomethyl-2-methylpyrimidine + ATP ⇌ 4-Amino-2-methyl-5-diphosphomethylpyrimidine + ADP  (cytosol)
   Genes: gvg:HMPREF0421_20209

3. rxn02485
   Toxopyrimidine → AIR  (cytosol)
   Genes: gvg:HMPREF0421_20627

4. Thiamin Hydrolase, EC 3.5.99.2
   4-Methyl-5--2-hydroxyethyl-thiazole + Toxopyrimidine → H2O + Thiamin  (cytosol)
   Genes: gvh:HMPREF9231_0569

5. Thiamine Pyrophosphokinase, EC 2.7.6.2
   Thiamin + ATP ⇌ TPP + AMP + H+  (cytosol)
   Genes: gvg:HMPREF0421_21167

6. Thiamin Diphosphate Phosphohydrolase, EC 3.6.1.15
   H2O + TPP ⇌ Phosphate + H+ + Thiamine phosphate  (cytosol)
   Genes: psuu:Psuf_007680

7. Rxnqt-4191.D, EC 3.1.3.-, 3.1.3.100, 3.1.3.2
   Thiamine phosphate + H2O → Phosphate + H+ + Thiamin  (cytosol)
   Genes: psuu:Psuf_007680

8. Hydroxyethylthiazole Kinase, EC 2.7.1.50
   ATP + 4-Methyl-5--2-hydroxyethyl-thiazole ⇌ 4-Methyl-5--2-phosphoethyl-thiazole + ADP + H+  (cytosol)
   Genes: gvh:HMPREF9231_0090 or gvh:HMPREF9231_0999

9. glycine oxidase, EC 1.4.3.19
   Glycine → Iminoglycine + 2 H+  (cytosol)
   Genes: gvh:HMPREF9231_1298

Genes: gvg:HMPREF0421_21167, gvg:HMPREF0421_20209, gvg:HMPREF0421_20627, psuu:Psuf_007680, gvh:HMPREF9231_0569, gvh:HMPREF9231_0090, gvh:HMPREF9231_0999, gvh:HMPREF9231_1298

Subsystem: Thiamine metabolism